Organism: Saccharomyces cerevisiae
Category: Metabolic

## Summary
The biosynthesis of cardiolipin (CL) begins in the endoplasmic reticulum. Glycerone phosphate interacts with an NADPH resulting in the release of NADP and glycerol 3-phosphate. Glycerol 3-phosphate reacts with glycerol-3-phosphate O-acyltransferase resulting in the release of 1-acyl-sn-glycerol 3-phosphate (lysophosphatidic acid or LysoPA). The resulting compound reacts with an acyl-CoA via lysophosphatidate acyltransferase, resulting in the release of a phosphatidic acid (PA or 1,2-diacyl-sn-glycerol 3-phosphate). Phosphatidic acid is transported to the mitochondrial outer membrane. Once in, it gets transported into the mitochondrial inner membrane. The phosphatidic acid reacts with cytidine triphosphate through a phosphatidate cytidyltransferase resulting in the release of a CDP-diacylglycerol (CDP-DG). The resulting compound reacts with a glycerol 3-phosphate through a CDP-diacylglycerol-glycerol-3-phosphate 3-phosphatidyltransferase resulting in the release of cytidine monophosphate and phosphatidylglycerophosphate (PGP). PGP reacts with phosphatidylglycerophosphatase GEP4 resulting in the release of phosphatidylglycerol (PG). PG reacts with a CDP-DG through a cardiolipin synthase resulting in the release of CL and cytidine monophosphate. Cardiolipin remodelling begins with the removal of an acyl chain to form 1-monolysocardiolipin (1-MLCL) via the lipase Cld1p. This is followed by the enzyme Taz1p transferring an acyl chain from a phospholipid (e.g. phosphatidylcholine) to reform cardiolipin.

## Reactions and transport
1. Hydrogen Ion + Glycerone phosphate + NADPH => NADP + Glycerol 3-phosphate
2. (2E)-Hexadecenoyl-CoA + Glycerol 3-phosphate => Coenzyme A + 1-palmitoylglycerol 3-phosphate; enzyme: Glycerol-3-phosphate O-acyltransferase (GPT2, SCT1)
3. Palmityl-CoA + 1-palmitoylglycerol 3-phosphate => Coenzyme A + PA(12:0/16:1(9Z)); enzyme: oleoyl-CoA: lysophosphatidate acyltransferase (LOA1, ALE1, TGL4, SLC1, TGL5)
4. Transport: PA(12:0/16:1(9Z)) [Endoplasmic Reticulum] => PA(12:0/16:1(9Z)) [Mitochondrial Outer Membrane]; transporter: ERMES COMPLEX (MMM1, MDM12, MDM10, MDM34)
5. Transport: PA(12:0/16:1(9Z)) [Mitochondrial Outer Membrane] => PA(12:0/16:1(9Z)) [Inner Membrane]; transporter: Ups1/Mdm35p heterodimer (UPS1, MDM35)
6. PA(12:0/16:1(9Z)) + Cytidine triphosphate + Hydrogen Ion => CDP-DG(12:0/16:1(9Z)) + Pyrophosphate; enzyme: Phosphatidate cytidylyltransferase (CDS1, TAM41); EC 2.7.7.41
7. CDP-DG(12:0/16:1(9Z)) + Glycerol 3-phosphate => Cytidine monophosphate + PGP(16:0/16:0) + Hydrogen Ion; enzyme: CDP-diacylglycerol--glycerol-3-phosphate 3-phosphatidyltransferase (PGS1); EC 2.7.8.5
8. Water + PGP(16:0/16:0) => PG(16:0/16:0) + Phosphate; enzyme: Phosphatidylglycerophosphatase GEP4, mitochondrial (GEP4); EC 3.1.3.27
9. PG(16:0/16:0) + CDP-DG(18:1(11Z)/26:1(11Z)) => Cytidine monophosphate + Hydrogen Ion + CL(12:0/16:1(9Z)/18:1(11Z)/26:1(11Z)); enzyme: Cardiolipin synthase (CMP-forming) (CRD1); EC 2.7.8.41
10. CL(12:0/16:1(9Z)/18:1(11Z)/26:1(11Z)) => CL(12:0/16:1(9Z)/18:1(11Z)/26:1(11Z)) (the change is not specified)
11. CL(12:0/16:1(9Z)/18:1(11Z)/26:1(11Z)) => 1-MLCL(0:0/16:0/16:0/16:0); enzyme: lipase Cldp1 (CENPK1137D_3078)
12. 1-MLCL(0:0/16:0/16:0/16:0) => 2-MLCL(16:0/16:0/16:0/0:0)
13. 2-MLCL(16:0/16:0/16:0/0:0) => 2-MLCL(16:0/16:0/16:0/0:0) (the change is not specified)
14. 2-MLCL(16:0/16:0/16:0/0:0) => CL(12:0/16:1(9Z)/18:1(11Z)/26:1(11Z)); enzyme: transacylase Taz1p (CENPK1137D_1833)

## Proteins
Glycerol-3-phosphate O-acyltransferase 2 (GPT2, P36148); Glycerol-3-phosphate O-acyltransferase 1 (SCT1, P32784); acyl-CoA:lyso-phospholipid acyltransferase (ALE1, Q08548); Probable 1-acyl-sn-glycerol-3-phosphate acyltransferase (SLC1, P33333); Lipase 4 (TGL4, P36165); Lysophosphatidic acid:oleoyl-CoA acyltransferase 1 (LOA1, Q06508); Lipase 5 (TGL5, Q12043); CDP-diacylglycerol--glycerol-3-phosphate 3-phosphatidyltransferase (PGS1, P25578); Phosphatidate cytidylyltransferase, mitochondrial (TAM41, P53230); Phosphatidylglycerophosphatase GEP4, mitochondrial (GEP4, P38812); Protein UPS1, mitochondrial (UPS1, Q05776); Mitochondrial distribution and morphology protein 34 (MDM34, P53083); Phosphatidate cytidylyltransferase (CDS1, P38221); Mitochondrial distribution and morphology protein 35 (MDM35, O60200); Maintenance of mitochondrial morphology protein 1 (MMM1, P41800); Mitochondrial distribution and morphology protein 10 (MDM10, P18409); Mitochondrial distribution and morphology protein 12 (MDM12, Q92328); Cardiolipin synthase (CMP-forming) (CRD1, Q07560); lipase Cldp1 (CENPK1137D_3078, N1P9W4); transacylase Taz1p (CENPK1137D_1833, N1NWI7)

## Metabolites
(2E)-Hexadecenoyl-CoA; 1-MLCL(0:0/16:0/16:0/16:0); 1-palmitoylglycerol 3-phosphate; 2-MLCL(16:0/16:0/16:0/0:0); CDP-DG(12:0/16:1(9Z)); CDP-DG(18:1(11Z)/26:1(11Z)); CL(12:0/16:1(9Z)/18:1(11Z)/26:1(11Z)); Coenzyme A; Cytidine monophosphate; Cytidine triphosphate; Glycerol 3-phosphate; Glycerone phosphate; Hydrogen Ion; NADP; NADPH; PA(12:0/16:1(9Z)); PG(16:0/16:0); PGP(16:0/16:0); Palmityl-CoA; Phosphate; Pyrophosphate; Water

Pathway: Cardiolipin Biosynthesis CL(12:0/16:1(9Z)/18:1(11Z)/26:1(11Z)) (SMP0006672, PW007470)